blankName (saracardoso/Metabolic_Models): Carnitine shuttle (cytosolic)
Organism: Homo sapiens
56 reactions and 3 genes.

1. MAR02591, EC 2.3.1.21
   CoA + O-acetylcarnitine => acetyl-CoA + L-carnitine  (cytosol)
   Genes: CPT1A or CPT1C or CPT1B
   Evidence: PMID 14598172, 2351134, 6361812, 8132483 Closed in the default model.

2. MAR00159, EC 2.3.1.21
   butyryl-CoA + L-carnitine <=> CoA + O-butanoylcarnitine  (cytosol)
   Genes: CPT1A or CPT1C or CPT1B
   Evidence: PMID 12133002, 4475632, 5810070

3. MAR02599, EC 2.3.1.21
   CoA + malonyl-carnitin <=> L-carnitine + malonyl-CoA  (cytosol)
   Genes: CPT1A or CPT1C or CPT1B
   Evidence: PMID 1735445, 1988962, 2355017, 6361812, 7892212

4. MAR02605, EC 2.3.1.21
   CoA + tridecanoylcarnitine <=> L-carnitine + tridecanoyl-CoA  (cytosol)
   Genes: CPT1A or CPT1C or CPT1B

5. MAR02611, EC 2.3.1.21
   (9E)-tetradecenoyl-CoA + L-carnitine <=> CoA + tetradecenoylcarnitine(5)  (cytosol)
   Genes: CPT1A or CPT1C or CPT1B

6. MAR02614, EC 2.3.1.21
   (7Z)-tetradecenoyl-CoA + L-carnitine => CoA + tetradecenoylcarnitine(7)  (cytosol)
   Genes: CPT1A or CPT1C or CPT1B Closed in the default model.

7. MAR02620, EC 2.3.1.21
   5-tetradecenoyl-CoA + L-carnitine => CoA + tetradecenoylcarnitine(9)  (cytosol)
   Genes: CPT1A or CPT1C or CPT1B Closed in the default model.

8. MAR02623, EC 2.3.1.21
   CoA + pentadecanoylcarnitine <=> L-carnitine + pentadecanoyl-CoA  (cytosol)
   Genes: CPT1A or CPT1C or CPT1B

9. MAR02633, EC 2.3.1.21
   7-hexadecenoyl-CoA + L-carnitine => CoA + hexadecenoylcarnitine(9)  (cytosol)
   Genes: CPT1A or CPT1C or CPT1B Closed in the default model.

10. MAR02636, EC 2.3.1.21
   CoA + palmitoleoyl-carnitine <=> L-carnitine + palmitoleoyl-CoA  (cytosol)
   Genes: CPT1A or CPT1C or CPT1B
   Evidence: PMID 1735445, 1988962, 2355017, 6361812, 7892212

11. MAR02642, EC 2.3.1.21
   CoA + heptadecanoylcarnitine <=> heptadecanoyl-CoA + L-carnitine  (cytosol)
   Genes: CPT1A or CPT1C or CPT1B

12. MAR02648, EC 2.3.1.21
   (10Z)-heptadecenoyl-CoA + L-carnitine <=> CoA + heptadecenoylcarnitine(7)  (cytosol)
   Genes: CPT1A or CPT1C or CPT1B

13. MAR02651, EC 2.3.1.21
   9-heptadecenoyl-CoA + L-carnitine <=> CoA + heptadecenoylcarnitine(8)  (cytosol)
   Genes: CPT1A or CPT1C or CPT1B

14. MAR02654, EC 2.3.1.21
   CoA + stearoylcarnitine <=> L-carnitine + stearoyl-CoA  (cytosol)
   Genes: CPT1A or CPT1C or CPT1B

15. MAR02657, EC 2.3.1.21
   (13Z)-octadecenoyl-CoA + L-carnitine => CoA + octadecenoylcarnitine(5)  (cytosol)
   Genes: CPT1A or CPT1C or CPT1B Closed in the default model.

16. MAR02660, EC 2.3.1.21
   CoA + octadecenoylcarnitine(7) <=> cis-vaccenoyl-CoA + L-carnitine  (cytosol)
   Genes: CPT1A or CPT1C or CPT1B

17. MAR02663, EC 2.3.1.21
   CoA + L-oleoylcarnitine <=> L-carnitine + oleoyl-CoA  (cytosol)
   Genes: CPT1A or CPT1C or CPT1B
   Evidence: PMID 1735445, 1988962, 2355017, 6361812, 7892212

18. MAR02666, EC 2.3.1.21
   (9E)-octadecenoyl-CoA + L-carnitine => (9E)-octadecenoylcarnitine + CoA  (cytosol)
   Genes: CPT1A or CPT1C or CPT1B Closed in the default model.

19. MAR02669, EC 2.3.1.21
   (7Z)-octadecenoyl-CoA + L-carnitine <=> CoA + octadecenoylcarnitine(11)  (cytosol)
   Genes: CPT1A or CPT1C or CPT1B

20. MAR02672, EC 2.3.1.21
   (6Z,9Z)-octadecadienoyl-CoA + L-carnitine => (6Z,9Z)-octadecadienoylcarnitine + CoA  (cytosol)
   Genes: CPT1A or CPT1C or CPT1B Closed in the default model.

21. MAR02675, EC 2.3.1.21
   CoA + nonadecanoylcarnitine <=> L-carnitine + nonadecanoyl-CoA  (cytosol)
   Genes: CPT1A or CPT1C or CPT1B

22. MAR02678, EC 2.3.1.21
   CoA + eicosanoylcarnitine <=> eicosanoyl-CoA + L-carnitine  (cytosol)
   Genes: CPT1A or CPT1C or CPT1B

23. MAR02681, EC 2.3.1.21
   (13Z)-eicosenoyl-CoA + L-carnitine <=> CoA + eicosenoylcarnitine(7)  (cytosol)
   Genes: CPT1A or CPT1C or CPT1B

24. MAR02684, EC 2.3.1.21
   (11Z)-eicosenoyl-CoA + L-carnitine <=> CoA + eicosenoylcarnitine(9)  (cytosol)
   Genes: CPT1A or CPT1C or CPT1B

25. MAR02687, EC 2.3.1.21
   9-eicosenoyl-CoA + L-carnitine <=> CoA + eicosenoylcarnitine(11)  (cytosol)
   Genes: CPT1A or CPT1C or CPT1B

26. MAR02690, EC 2.3.1.21
   (8Z,11Z)-eicosadienoyl-CoA + L-carnitine <=> (8Z,11Z)-eicosadienoylcarnitine + CoA  (cytosol)
   Genes: CPT1A or CPT1C or CPT1B

27. MAR02693, EC 2.3.1.21
   (5Z,8Z,11Z)-eicosatrienoyl-CoA + L-carnitine <=> (5Z,8Z,11Z)-eicosatrienoylcarnitine + CoA  (cytosol)
   Genes: CPT1A or CPT1C or CPT1B

28. MAR02699, EC 2.3.1.21
   CoA + heneicosanoylcarnitine <=> heneicosanoyl-CoA + L-carnitine  (cytosol)
   Genes: CPT1A or CPT1C or CPT1B

29. MAR02702, EC 2.3.1.21
   CoA + docosanoylcarnitine <=> docosanoyl-CoA + L-carnitine  (cytosol)
   Genes: CPT1A or CPT1C or CPT1B

30. MAR02705, EC 2.3.1.21
   (13Z)-docosenoyl-CoA + L-carnitine <=> CoA + docosenoylcarnitine  (cytosol)
   Genes: CPT1A or CPT1C or CPT1B

31. MAR02708, EC 2.3.1.21
   (11Z)-docosenoyl-CoA + L-carnitine <=> CoA + docosenoylcarnitine(11)  (cytosol)
   Genes: CPT1A or CPT1C or CPT1B

32. MAR02711, EC 2.3.1.21
   CoA + octadecatrienoylcarnitine <=> L-carnitine + linolenoyl-CoA  (cytosol)
   Genes: CPT1A or CPT1C or CPT1B

33. MAR02714, EC 2.3.1.21
   (6Z,9Z,12Z,15Z)-octadecatetraenoyl-CoA + L-carnitine <=> (6Z,9Z,12Z,15Z)-octadecatetraenoylcarnitine + CoA  (cytosol)
   Genes: CPT1A or CPT1C or CPT1B

34. MAR02717, EC 2.3.1.21
   (8Z,11Z,14Z,17Z)-eicosatetraenoyl-CoA + L-carnitine <=> (8Z,11Z,14Z,17Z)-eicosatetraenoylcarnitine + CoA  (cytosol)
   Genes: CPT1A or CPT1C or CPT1B

35. MAR02720, EC 2.3.1.21
   (5Z,8Z,11Z,14Z,17Z)-eicosapentaenoyl-CoA + L-carnitine <=> (5Z,8Z,11Z,14Z,17Z)-eicosapentaenoylcarnitine + CoA  (cytosol)
   Genes: CPT1A or CPT1C or CPT1B

36. MAR02726, EC 2.3.1.21
   (7Z,10Z,13Z,16Z,19Z)-docosapentaenoyl-CoA + L-carnitine <=> (7Z,10Z,13Z,16Z,19Z)-docosapentaenoylcarnitine + CoA  (cytosol)
   Genes: CPT1A or CPT1C or CPT1B

37. MAR02730, EC 2.3.1.21
   (4Z,7Z,10Z,13Z,16Z,19Z)-docosahexaenoyl-CoA + L-carnitine <=> CoA + docosahexaenoylcarnitine  (cytosol)
   Genes: CPT1A or CPT1C or CPT1B

38. MAR02733, EC 2.3.1.21
   (11Z,14Z,17Z)-eicosatrienoyl-CoA + L-carnitine <=> (11Z,14Z,17Z)-eicosatrienoylcarnitine + CoA  (cytosol)
   Genes: CPT1A or CPT1C or CPT1B

39. MAR02736, EC 2.3.1.21
   13,16,19-docosatrienoyl-CoA + L-carnitine <=> 13,16,19-docosatrienoylcarnitine + CoA  (cytosol)
   Genes: CPT1A or CPT1C or CPT1B

40. MAR02739, EC 2.3.1.21
   10,13,16,19-docosatetraenoyl-CoA + L-carnitine <=> 10,13,16,19-docosatetraenoylcarnitine + CoA  (cytosol)
   Genes: CPT1A or CPT1C or CPT1B

41. MAR02742, EC 2.3.1.21
   CoA + linoleic-carnitine <=> L-carnitine + linoleoyl-CoA  (cytosol)
   Genes: CPT1A or CPT1C or CPT1B
   Evidence: PMID 1735445, 1988962, 2355017, 6361812, 7892212

42. MAR02746, EC 2.3.1.21
   CoA + gamma-linolenoylcarnitine <=> gamma-linolenoyl-CoA + L-carnitine  (cytosol)
   Genes: CPT1A or CPT1C or CPT1B

43. MAR02752, EC 2.3.1.21
   CoA + eicosatrienoylcarnitine <=> dihomo-gamma-linolenoyl-CoA + L-carnitine  (cytosol)
   Genes: CPT1A or CPT1C or CPT1B

44. MAR02755, EC 2.3.1.21
   arachidonyl-carnitine + CoA <=> arachidonyl-CoA + L-carnitine  (cytosol)
   Genes: CPT1A or CPT1C or CPT1B
   Evidence: PMID 1735445, 1988962, 2355017, 6361812, 7892212

45. MAR02759, EC 2.3.1.21
   (7Z,10Z,13Z,16Z)-docosatetraenoyl-CoA + L-carnitine <=> CoA + ocosatetraenoylcarnitine  (cytosol)
   Genes: CPT1A or CPT1C or CPT1B

46. MAR02762, EC 2.3.1.21
   (4Z,7Z,10Z,13Z,16Z)-docosapentaenoyl-CoA + L-carnitine <=> (4Z,7Z,10Z,13Z,16Z)-docosapentaenoylcarnitine + CoA  (cytosol)
   Genes: CPT1A or CPT1C or CPT1B

47. MAR02768, EC 2.3.1.21
   (11Z,14Z)-eicosadienoyl-CoA + L-carnitine <=> CoA + eicosadienoylcarnitine  (cytosol)
   Genes: CPT1A or CPT1C or CPT1B

48. MAR02771, EC 2.3.1.21
   (13Z,16Z)-docosadienoyl-CoA + L-carnitine <=> (13Z,16Z)-docosadienoylcarnitine + CoA + H+  (cytosol)
   Genes: CPT1A or CPT1C or CPT1B

49. MAR02774, EC 2.3.1.21
   10,13,16-docosatrienoyl-CoA + L-carnitine <=> 10,13,16-docosatrienoylcarnitine + CoA  (cytosol)
   Genes: CPT1A or CPT1C or CPT1B

50. MAR02877, EC 2.3.1.21
   12,15,18,21-tetracosatetraenoyl-CoA + L-carnitine <=> 12,15,18,21-tetracosatetraenoylcarnitine + CoA  (cytosol)
   Genes: CPT1A or CPT1C or CPT1B

51. MAR03032, EC 2.3.1.21
   CoA + L-octanoylcarnitine <=> L-carnitine + octanoyl-CoA  (cytosol)
   Genes: CPT1A or CPT1C or CPT1B
   Evidence: PMID 1735445, 1988962, 2355017, 6361812, 7892212

52. MAR03521
   4(R),8-dimethyl-nonanoyl-CoA + L-carnitine <=> 4,8-dimethylnonanoylcarnitine + CoA  (cytosol)

53. MAR02594, EC 2.3.1.21
   CoA + O-propanoylcarnitine => L-carnitine + propanoyl-CoA  (cytosol)
   Genes: CPT1A or CPT1C or CPT1B
   Evidence: PMID 12133002, 4475632, 5810070 Closed in the default model.

54. MAR02602, EC 2.3.1.21
   CoA + dodecanoylcarnitine => lauroyl-CoA + L-carnitine  (cytosol)
   Genes: CPT1A or CPT1C or CPT1B Closed in the default model.

55. MAR02608, EC 2.3.1.21
   CoA + tetradecanoylcarnitine => L-carnitine + myristoyl-CoA  (cytosol)
   Genes: CPT1A or CPT1C or CPT1B Closed in the default model.

56. MAR02626, EC 2.3.1.21
   CoA + L-palmitoylcarnitine => L-carnitine + palmitoyl-CoA  (cytosol)
   Genes: CPT1A or CPT1C or CPT1B
   Evidence: PMID 1735445, 1988962, 2355017, 6361812, 7892212, 14517221, 9691089, 11790793, 14711372, 11356169, 9344464 Closed in the default model.

Genes: CPT1A, CPT1C, CPT1B